Exchange/demand reaction in Streptococcus mutans A9
Subsystem of AGORA2 Streptococcus mutans A9, a genome-scale metabolic model of Streptococcus mutans A9, version 2.01. It holds 163 reactions and 122 genes.

1. Demand for ATP, Cytosolic
   ATP + H2O → ADP + H+ + phosphate  (cytosol)
   MetaNetX MNXR892

2. DNA replication
   → DNA replication  (cytosol)
   Genes: SMU54_RS07880 and SMU54_RS06805 and SMU54_RS06745 and (SMU54_RS05425 or WP_002262562.1) and (WP_002262561.1 or SMU54_RS05430) and SMU54_RS01690 and (I6L88_RS00510 [WP_002261867.1] or SMU54_RS04760 or WP_002263999.1) and SMU54_RS05930 and (SMU54_RS01345 or SMU54_RS06005) and SMU54_RS03960 and SMU54_RS06515 and unknown gene and SMU54_RS08295 and SMU54_RS04990 and (SMU54_RS06750 or dnaA [WP_002262648.1]) and (WP_002263167.1 or SMU54_RS02420 or WP_002273633.1) and (SMU54_RS0109060 or WP_024782235.1) and SMU54_RS04750 and unknown gene and SMU54_RS01680 and (SMU54_RS05660 or WP_018110199.1) and SMU54_RS08150 and unknown gene

3. Protein biosynthesis
   → Protein biosynthesis  (cytosol)
   Genes: SMU54_RS00855 and SMU54_RS07205 and SMU54_RS07310 and SMU54_RS07265 and SMU54_RS08655 and SMU54_RS07315 and SMU54_RS04755 and SMU54_RS07275 and SMU54_RS04860 and SMU54_RS03510 and SMU54_RS07235 and SMU54_RS00300 and SMU54_RS03410 and SMU54_RS07290 and SMU54_RS05725 and unknown gene and SMU54_RS04450 and SMU54_RS07270 and SMU54_RS07195 and SMU54_RS08135 and SMU54_RS01830 and SMU54_RS05100 and SMU54_RS06625 and SMU54_RS03515 and (SMU54_RS00845 or SMU54_RS04600) and SMU54_RS07280 and SMU54_RS07300 and SMU54_RS08970 and SMU54_RS04595 and SMU54_RS07245 and SMU54_RS02115 and SMU54_RS02120 and SMU54_RS07655 and SMU54_RS07320 and SMU54_RS08745 and SMU54_RS02515 and SMU54_RS07215 and (SMU54_RS06700 or WP_002268097.1) and SMU54_RS07325 and SMU54_RS01920 and SMU54_RS02465 and SMU54_RS03020 and SMU54_RS00860 and unknown gene and SMU54_RS03025 and (SMU54_RS08000 or SMU54_RS01945 or SMU54_RS04580) and SMU54_RS07285 and SMU54_RS08835 and SMU54_RS02750 and SMU54_RS04765 and SMU54_RS07240 and SMU54_RS07330 and SMU54_RS07255 and SMU54_RS02260 and SMU54_RS07210 and SMU54_RS08145 and SMU54_RS08430 and unknown gene and SMU54_RS01835 and SMU54_RS04365 and SMU54_RS04585 and SMU54_RS07900 and SMU54_RS07365 and SMU54_RS02210 and SMU54_RS04465 and (fmt [WP_002263042.1] or SMU54_RS03955) and SMU54_RS02575 and SMU54_RS00690 and SMU54_RS07335 and SMU54_RS03455 and SMU54_RS03435 and SMU54_RS07295 and SMU54_RS07250 and SMU54_RS07260 and SMU54_RS00850 and SMU54_RS07305 and SMU54_RS08825

4. RNA transcription
   → RNA transcription  (cytosol)
   Genes: unknown genes and SMU54_RS08165 and (SMU54_RS08155 or WP_002268114.1) and SMU54_RS08640 and SMU54_RS08170 and SMU54_RS08500 and SMU54_RS07200 and (WP_002262511.1 or SMU54_RS02230) and SMU54_RS08760 and SMU54_RS08755 and SMU54_RS08955 and SMU54_RS07680

Boundary reactions, cytosol, leaves the system: 2-(Hydroxymethyl)phenol; 5-Methylthio-D-ribose; Hydroquinone; teichuronic acid (GlcA + GalNac, 45 repeating unit).

Boundary reactions, cytosol, both ways: 4,5-dihydroxy-2,3-pentanedione; Produced biomass; Peptidoglycan polymer (n-1 subunits).

Boundary reactions, extracellular space, both ways: meso-2,6-Diaminoheptanedioate; 4-Aminobenzoate; 7-Aminoclonazepam; chenodeoxycholate; L-cysteate(1-); Acetate; Acetaldehyde; N-acetyl-D-glucosamine; (R)-Acetoin; Adenine; L-alanine; L-alanyl-L-aspartate; L-alanyl-L-glutamine; L-alanyl-L-glutamate; L-alanylglycine; L-alanyl-L-histidine; L-alanyl-L-leucine; L-alanyl-L-threonine; 7-Amino Nitrozepam; L-arabinose; Arbutin; L-arginine; Arsenobetaine; L-aspartate; Biotin; butanesulfonate; benzoate; Benzamide; calcium(2+); Cadmium; cellobiose; L-cysteinylglycine; Chloramphenicol; Choline; Cholate; Choline sulfate; Chloride; Carbon dioxide; Co2+; L-Carnitine; crotonobetaine; Cu2+; L-cysteine; Clonazepam; deoxycholic acid; Gemcitabine; 2,2-Difluorodeoxyuridine; glycochenodeoxycholate; Diacetyl; ethanesulfonate; Ethanol; Fe2+; Fe3+; Folate; Formate; D-Fructose; D-Galactose; galactitol; D-Glucosamine; gamma-butyrobetaine; glycocholate; D-glucose; L-glutamine; L-glutamate; Glycine; Glycyl-L-asparagine; Glycyl-L-aspartate; glycine betaine; Gly-Cys; Glycyl-L-glutamine; Glycyl-L-glutamate; Glycylleucine; Glycyl-L-methionine; Glycylphenylalanine; Glycylproline; Glycyl-L-tyrosine; Guanine; proton; Water; Hydrogen sulfide; hexanesulfonate; Hg2+; L-isoleucine; Chicory inulin; Isethionic acid; potassium; Kestose (2 fru, 1 glc inulin-type fructo-oligosaccharide); Kestopentaose (4 fru, 1 glc inulin-type fructo-oligosaccharide); Kestotetraose (3 fru, 1 glc inulin-type fructo-oligosaccharide); L-lactate; Lactose; L-leucine; L-lysine; Maltose; Maltohexaose; maltotriose; D-Mannose; mannotriose (beta-1,4); Melibiose; D-Methionine; L-methionine; L-methionyl-L-alanine; L-methionine-R-sulfoxide; L-Methionine Sulfoxide; magnesium; Mn2+; D-Mannitol; 3-(n-Morpholino)Propanesulfonic Acid; Menaquinone 7; methanesulfonate; Nicotinate; Nicotinamide; Nitrosochloramphenicol; Ammonium; NMN; Nitrazepam, Benzalin, Neozepam; O2; Lead; L-phenylalanine; Protoheme; hydrogenphosphate; (R)-Pantothenate; L-proline; Pyridoxamine; Ubiquinone-8; Raffinose; Riboflavin; Salicin; D-glucitol; L-serine; sulfate; Spermidine; starch, structure 1 (1,6-{7[1,4-Glc], 4[1,4-Glc]}); starch, structure 2 (1,6-{2[1,4-Glc], [1,4-Glc]}); Stachyose; Succinate; Sucrose; sulfoacetate; Taurine; taurocholate; taurochenodeoxycholate; Taurodeoxycholic acid; Thiamin; L-threonine; Thymidine; Trehalose; L-tryptophan; L-tyrosine; uracil; L-valine.

Boundary reactions, extracellular space, both ways: xylitol; Zinc.

Genes: SMU54_RS07880, SMU54_RS06805, SMU54_RS06745, SMU54_RS05425, WP_002262562.1, WP_002262561.1, SMU54_RS05430, SMU54_RS01690, I6L88_RS00510, SMU54_RS04760, WP_002263999.1, SMU54_RS05930, SMU54_RS01345, SMU54_RS06005, SMU54_RS03960, SMU54_RS06515, SMU54_RS08295, SMU54_RS04990, SMU54_RS06750, dnaA, WP_002263167.1, SMU54_RS02420, WP_002273633.1, SMU54_RS0109060, WP_024782235.1, SMU54_RS04750, SMU54_RS01680, SMU54_RS05660, WP_018110199.1, SMU54_RS08150, SMU54_RS00855, SMU54_RS07205, SMU54_RS07310, SMU54_RS07265, SMU54_RS08655, SMU54_RS07315, SMU54_RS04755, SMU54_RS07275, SMU54_RS04860, SMU54_RS03510, SMU54_RS07235, SMU54_RS00300, SMU54_RS03410, SMU54_RS07290, SMU54_RS05725, SMU54_RS04450, SMU54_RS07270, SMU54_RS07195, SMU54_RS08135, SMU54_RS01830, SMU54_RS05100, SMU54_RS06625, SMU54_RS03515, SMU54_RS00845, SMU54_RS04600, SMU54_RS07280, SMU54_RS07300, SMU54_RS08970, SMU54_RS04595, SMU54_RS07245, SMU54_RS02115, SMU54_RS02120, SMU54_RS07655, SMU54_RS07320, SMU54_RS08745, SMU54_RS02515, SMU54_RS07215, SMU54_RS06700, WP_002268097.1, SMU54_RS07325, SMU54_RS01920, SMU54_RS02465, SMU54_RS03020, SMU54_RS00860, SMU54_RS03025, SMU54_RS08000, SMU54_RS01945, SMU54_RS04580, SMU54_RS07285, SMU54_RS08835, SMU54_RS02750, SMU54_RS04765, SMU54_RS07240, SMU54_RS07330, SMU54_RS07255, SMU54_RS02260, SMU54_RS07210, SMU54_RS08145, SMU54_RS08430, SMU54_RS01835, SMU54_RS04365, SMU54_RS04585, SMU54_RS07900, SMU54_RS07365, SMU54_RS02210, SMU54_RS04465, fmt, SMU54_RS03955, SMU54_RS02575, SMU54_RS00690, SMU54_RS07335, SMU54_RS03455, SMU54_RS03435, SMU54_RS07295, SMU54_RS07250, SMU54_RS07260, SMU54_RS00850, SMU54_RS07305, SMU54_RS08825, SMU54_RS08165, SMU54_RS08155, WP_002268114.1, SMU54_RS08640, SMU54_RS08170, SMU54_RS08500, SMU54_RS07200, WP_002262511.1, SMU54_RS02230, SMU54_RS08760, SMU54_RS08755, SMU54_RS08955, SMU54_RS07680